One subsystem of MOLT_4_Zielinski_2017_core (PhysiCelldFBA/dfba_sbml_models), a genome-scale metabolic model of Homo sapiens: 5 reactions and 5 genes.
The model file names no subsystems; reactions are grouped by the subsystem or pathway that their identifiers have in BiGG, VMH, KEGG or MetaCyc, so a group may be only a fragment of its pathway.

1. serine C-palmitoyltransferase, EC 2.3.1.50
   H+ + Palmitoyl-CoA (n-C16:0CoA) + L-Serine -> 3-Dehydrosphinganine + CO2 + CoA  (cytosol)
   Genes: SPTLC1 and SPTLC2

2. 3-Dehydrosphinganine reductase, EC 1.1.1.102
   3-Dehydrosphinganine + H+ + NADH -> NAD+ + Sphinganine  (cytosol)
   Genes: KDSR

3. dihydrosphingosine N-acyltransferase
   R total Coenzyme A + Sphinganine -> CoA + dihydroceramide (homo sapiens) + H+  (cytosol)

4. dihydroceramide desaturase
   dihydroceramide (homo sapiens) + NAD+ -> ceramide (homo sapiens) + H+ + NADH  (cytosol)
   Genes: DEGS1 or DEGS1

5. Sphingomyelin synthase (homo sapiens)
   ceramide (homo sapiens) + Phosphatidylcholine (homo sapiens) -> diacylglycerol (homo sapiens) + sphingomyelin (homo sapiens)  (cytosol)
   Genes: SGMS1

Genes: KDSR, DEGS1, SPTLC1, SPTLC2, SGMS1

Subsystem: Sphingolipid metabolism